SRR9220446.asm1 (Gibbons-Lab/2021_microbiome_course_data): Aromatic Acid Breakdown
Organism: an organism or community that the file does not name
4 reactions and 8 genes.
The model file names no subsystems; reactions are grouped by the subsystem or pathway that their identifiers have in BiGG, VMH, KEGG or MetaCyc, so a group may be only a fragment of its pathway.

reaction | equation | compartment | EC | gene rule | PMID
3HOXPACt2pp: HPA permease | 3 Hydroxyphenylacetic acid C8H8O3 [periplasm] + H+ [periplasm] -> 3 Hydroxyphenylacetic acid C8H8O3 [cytosol] + H+ [cytosol] | several | - | k141_104_119 | -
3HPAOX: HPA monooxygenase | 3 Hydroxyphenylacetic acid C8H8O3 + H+ + Nicotinamide adenine dinucleotide - reduced + O2 -> 3-4-Dihydroxyphenylacetate + H2O + Nicotinamide adenine dinucleotide | cytosol | 1.14.13.3, 1.14.14.9 | k141_104_115 and k141_104_116 | -
OPETDC: OPET decarboxylase | 5-Carboxy-2-oxohept-3-enedioate + H+ -> 2-Hydroxyhepta-2-4-dienedioate + CO2 | cytosol | - | k141_104_125 | -
PACt1: Phenylacetic acid transport via outer membrane porin | Phenylacetic acid [extracellular space] <-> Phenylacetic acid [periplasm] | several | - | k141_115_62 or k141_121_16 or k141_15_65 or k141_64_245 | -